A KEGG organism pathway
Organism: Sphingosinicella microcystinivorans (Prokaryotes > Bacteria > Alphaproteobacteria > Sphingosinicella)
Projected from a reference pathway through KEGG orthologs, so not all of it need apply to this organism.

[Reaction sequence 1]
(1) Acetyl-[acyl-carrier protein] + Malonyl-[acyl-carrier protein] => Acetoacetyl-[acp]. Acetyl-[acyl-carrier protein] + Malonyl-[acyl-carrier protein] <=> Acetoacetyl-[acp] + CO2 + Acyl-carrier protein (R04355, EC 2.3.1.179). Catalysed by 3-oxoacyl-[acyl-carrier-protein] synthase II: fabF (SmB9_03250).
(2) Acetoacetyl-[acp] => (3R)-3-Hydroxybutanoyl-[acyl-carrier protein]. (3R)-3-Hydroxybutanoyl-[acyl-carrier protein] + NADP+ <=> Acetoacetyl-[acp] + NADPH + H+ (R04533, EC 1.1.1.100). Catalysed by 3-oxoacyl-[acyl-carrier protein] reductase: SmB9_03270, fabG (SmB9_10260), SmB9_32920, SmB9_33060, SmB9_34190.
(3) (3R)-3-Hydroxybutanoyl-[acyl-carrier protein] => But-2-enoyl-[acyl-carrier protein]. (3R)-3-Hydroxybutanoyl-[acyl-carrier protein] <=> But-2-enoyl-[acyl-carrier protein] + H2O (R04428, EC 4.2.1.59). Catalysed by 3-hydroxyacyl-[acyl-carrier-protein] dehydratase: fabZ (SmB9_27100).
(4) But-2-enoyl-[acyl-carrier protein] => Butyryl-[acp]. Butyryl-[acp] + NAD+ <=> But-2-enoyl-[acyl-carrier protein] + NADH + H+ (R04429, EC 1.3.1.9). Catalysed by enoyl-[acyl-carrier protein] reductase I: fabI1 (SmB9_22100); enoyl-[acyl-carrier protein] reductase II: SmB9_11380, SmB9_33670. Alternatively: Butyryl-[acp] + NADP+ <=> But-2-enoyl-[acyl-carrier protein] + NADPH + H+ (R04430, EC 1.3.1.10). Catalysed by enoyl-[acyl-carrier protein] reductase I: fabI1.
(5) Butyryl-[acp] + Malonyl-[acyl-carrier protein] => 3-Oxohexanoyl-[acp]. Butyryl-[acp] + Malonyl-[acyl-carrier protein] <=> 3-Oxohexanoyl-[acp] + CO2 + Acyl-carrier protein (R04952, EC 2.3.1.179). Catalysed by 3-oxoacyl-[acyl-carrier-protein] synthase II: fabF.
(6) 3-Oxohexanoyl-[acp] => (3R)-3-Hydroxyhexanoyl-[acyl-carrier protein]. (3R)-3-Hydroxyhexanoyl-[acyl-carrier protein] + NADP+ <=> 3-Oxohexanoyl-[acp] + NADPH + H+ (R04953, EC 1.1.1.100). Catalysed by 3-oxoacyl-[acyl-carrier protein] reductase: SmB9_03270, fabG, SmB9_32920, SmB9_33060, SmB9_34190.
(7) (3R)-3-Hydroxyhexanoyl-[acyl-carrier protein] => trans-Hex-2-enoyl-[acp]. (3R)-3-Hydroxyhexanoyl-[acyl-carrier protein] <=> trans-Hex-2-enoyl-[acp] + H2O (R04954, EC 4.2.1.59). Catalysed by 3-hydroxyacyl-[acyl-carrier-protein] dehydratase: fabZ.
(8) trans-Hex-2-enoyl-[acp] => Hexanoyl-[acp]. Hexanoyl-[acp] + NAD+ <=> trans-Hex-2-enoyl-[acp] + NADH + H+ (R04955, EC 1.3.1.9). Catalysed by enoyl-[acyl-carrier protein] reductase I: fabI1; enoyl-[acyl-carrier protein] reductase II: SmB9_11380, SmB9_33670. Alternatively: Hexanoyl-[acp] + NADP+ <=> trans-Hex-2-enoyl-[acp] + NADPH + H+ (R04956, EC 1.3.1.10). Catalysed by enoyl-[acyl-carrier protein] reductase I: fabI1.
(9) Hexanoyl-[acp] + Malonyl-[acyl-carrier protein] => 3-Oxooctanoyl-[acp]. Hexanoyl-[acp] + Malonyl-[acyl-carrier protein] <=> 3-Oxooctanoyl-[acp] + CO2 + Acyl-carrier protein (R04957, EC 2.3.1.179). Catalysed by 3-oxoacyl-[acyl-carrier-protein] synthase II: fabF.
(10) 3-Oxooctanoyl-[acp] => (3R)-3-Hydroxyoctanoyl-[acyl-carrier protein]. (3R)-3-Hydroxyoctanoyl-[acyl-carrier protein] + NADP+ <=> 3-Oxooctanoyl-[acp] + NADPH + H+ (R04536, EC 1.1.1.100). Catalysed by 3-oxoacyl-[acyl-carrier protein] reductase: SmB9_03270, fabG, SmB9_32920, SmB9_33060, SmB9_34190.
(11) (3R)-3-Hydroxyoctanoyl-[acyl-carrier protein] => trans-Oct-2-enoyl-[acp]. (3R)-3-Hydroxyoctanoyl-[acyl-carrier protein] <=> trans-Oct-2-enoyl-[acp] + H2O (R04537, EC 4.2.1.59). Catalysed by 3-hydroxyacyl-[acyl-carrier-protein] dehydratase: fabZ.
(12) trans-Oct-2-enoyl-[acp] => Octanoyl-[acp]. Octanoyl-[acp] + NAD+ <=> trans-Oct-2-enoyl-[acp] + NADH + H+ (R04958, EC 1.3.1.9). Catalysed by enoyl-[acyl-carrier protein] reductase I: fabI1; enoyl-[acyl-carrier protein] reductase II: SmB9_11380, SmB9_33670. Alternatively: Octanoyl-[acp] + NADP+ <=> trans-Oct-2-enoyl-[acp] + NADPH + H+ (R04959, EC 1.3.1.10). Catalysed by enoyl-[acyl-carrier protein] reductase I: fabI1.
(13) Octanoyl-[acp] + Malonyl-[acyl-carrier protein] => 3-Oxodecanoyl-[acp]. Octanoyl-[acp] + Malonyl-[acyl-carrier protein] <=> 3-Oxodecanoyl-[acp] + CO2 + Acyl-carrier protein (R04960, EC 2.3.1.179). Catalysed by 3-oxoacyl-[acyl-carrier-protein] synthase II: fabF.
(14) 3-Oxodecanoyl-[acp] => (3R)-3-Hydroxydecanoyl-[acyl-carrier protein]. (3R)-3-Hydroxydecanoyl-[acyl-carrier protein] + NADP+ <=> 3-Oxodecanoyl-[acp] + NADPH (R04534, EC 1.1.1.100). Catalysed by 3-oxoacyl-[acyl-carrier protein] reductase: SmB9_03270, fabG, SmB9_32920, SmB9_33060, SmB9_34190.
(15) (3R)-3-Hydroxydecanoyl-[acyl-carrier protein] => trans-Dec-2-enoyl-[acp]. (3R)-3-Hydroxydecanoyl-[acyl-carrier protein] <=> trans-Dec-2-enoyl-[acp] + H2O (R04535, EC 4.2.1.59). Catalysed by 3-hydroxyacyl-[acyl-carrier-protein] dehydratase: fabZ.
(16) trans-Dec-2-enoyl-[acp] => Decanoyl-[acp]. Decanoyl-[acp] + NAD+ <=> trans-Dec-2-enoyl-[acp] + NADH + H+ (R04961, EC 1.3.1.9). Catalysed by enoyl-[acyl-carrier protein] reductase I: fabI1; enoyl-[acyl-carrier protein] reductase II: SmB9_11380, SmB9_33670. Alternatively: Decanoyl-[acp] + NADP+ <=> trans-Dec-2-enoyl-[acp] + NADPH + H+ (R04962, EC 1.3.1.10). Catalysed by enoyl-[acyl-carrier protein] reductase I: fabI1.
(17) Decanoyl-[acp] + Malonyl-[acyl-carrier protein] => 3-Oxododecanoyl-[acp]. Decanoyl-[acp] + Malonyl-[acyl-carrier protein] <=> 3-Oxododecanoyl-[acp] + CO2 + Acyl-carrier protein (R04963, EC 2.3.1.179). Catalysed by 3-oxoacyl-[acyl-carrier-protein] synthase II: fabF.
(18) 3-Oxododecanoyl-[acp] => (3R)-3-Hydroxydodecanoyl-[acyl-carrier protein]. (3R)-3-Hydroxydodecanoyl-[acyl-carrier protein] + NADP+ <=> 3-Oxododecanoyl-[acp] + NADPH + H+ (R04964, EC 1.1.1.100). Catalysed by 3-oxoacyl-[acyl-carrier protein] reductase: SmB9_03270, fabG, SmB9_32920, SmB9_33060, SmB9_34190.
(19) (3R)-3-Hydroxydodecanoyl-[acyl-carrier protein] => trans-Dodec-2-enoyl-[acp]. (3R)-3-Hydroxydodecanoyl-[acyl-carrier protein] <=> trans-Dodec-2-enoyl-[acp] + H2O (R04965, EC 4.2.1.59). Catalysed by 3-hydroxyacyl-[acyl-carrier-protein] dehydratase: fabZ.
(20) trans-Dodec-2-enoyl-[acp] => Dodecanoyl-[acyl-carrier protein]. Dodecanoyl-[acyl-carrier protein] + NAD+ <=> trans-Dodec-2-enoyl-[acp] + NADH + H+ (R04724, EC 1.3.1.9). Catalysed by enoyl-[acyl-carrier protein] reductase I: fabI1; enoyl-[acyl-carrier protein] reductase II: SmB9_11380, SmB9_33670. Alternatively: Dodecanoyl-[acyl-carrier protein] + NADP+ <=> trans-Dodec-2-enoyl-[acp] + NADPH + H+ (R04725, EC 1.3.1.10). Catalysed by enoyl-[acyl-carrier protein] reductase I: fabI1.
(21) Dodecanoyl-[acyl-carrier protein] + Malonyl-[acyl-carrier protein] => 3-Oxotetradecanoyl-[acp]. Dodecanoyl-[acyl-carrier protein] + Malonyl-[acyl-carrier protein] <=> 3-Oxotetradecanoyl-[acp] + CO2 + Acyl-carrier protein (R04726, EC 2.3.1.179). Catalysed by 3-oxoacyl-[acyl-carrier-protein] synthase II: fabF.
(22) 3-Oxotetradecanoyl-[acp] => (3R)-3-Hydroxytetradecanoyl-[acyl-carrier protein]. (3R)-3-Hydroxytetradecanoyl-[acyl-carrier protein] + NADP+ <=> 3-Oxotetradecanoyl-[acp] + NADPH + H+ (R04566, EC 1.1.1.100). Catalysed by 3-oxoacyl-[acyl-carrier protein] reductase: SmB9_03270, fabG, SmB9_32920, SmB9_33060, SmB9_34190.
(23) (3R)-3-Hydroxytetradecanoyl-[acyl-carrier protein] => trans-Tetradec-2-enoyl-[acp]. (3R)-3-Hydroxytetradecanoyl-[acyl-carrier protein] <=> trans-Tetradec-2-enoyl-[acp] + H2O (R04568, EC 4.2.1.59). Catalysed by 3-hydroxyacyl-[acyl-carrier-protein] dehydratase: fabZ.
(24) trans-Tetradec-2-enoyl-[acp] => Tetradecanoyl-[acp]. Tetradecanoyl-[acp] + NAD+ <=> trans-Tetradec-2-enoyl-[acp] + NADH + H+ (R04966, EC 1.3.1.9). Catalysed by enoyl-[acyl-carrier protein] reductase I: fabI1; enoyl-[acyl-carrier protein] reductase II: SmB9_11380, SmB9_33670. Alternatively: Tetradecanoyl-[acp] + NADP+ <=> trans-Tetradec-2-enoyl-[acp] + NADPH + H+ (R04967, EC 1.3.1.10). Catalysed by enoyl-[acyl-carrier protein] reductase I: fabI1.
(25) Tetradecanoyl-[acp] + Malonyl-[acyl-carrier protein] => 3-Oxohexadecanoyl-[acp]. Tetradecanoyl-[acp] + Malonyl-[acyl-carrier protein] <=> 3-Oxohexadecanoyl-[acp] + CO2 + Acyl-carrier protein (R04968, EC 2.3.1.179). Catalysed by 3-oxoacyl-[acyl-carrier-protein] synthase II: fabF.
(26) 3-Oxohexadecanoyl-[acp] => (3R)-3-Hydroxypalmitoyl-[acyl-carrier protein]. (3R)-3-Hydroxypalmitoyl-[acyl-carrier protein] + NADP+ <=> 3-Oxohexadecanoyl-[acp] + NADPH + H+ (R04543, EC 1.1.1.100). Catalysed by 3-oxoacyl-[acyl-carrier protein] reductase: SmB9_03270, fabG, SmB9_32920, SmB9_33060, SmB9_34190.
(27) (3R)-3-Hydroxypalmitoyl-[acyl-carrier protein] => trans-Hexadec-2-enoyl-[acp]. (3R)-3-Hydroxypalmitoyl-[acyl-carrier protein] <=> trans-Hexadec-2-enoyl-[acp] + H2O (R04544, EC 4.2.1.59). Catalysed by 3-hydroxyacyl-[acyl-carrier-protein] dehydratase: fabZ.
(28) trans-Hexadec-2-enoyl-[acp] => Hexadecanoyl-[acp]. Hexadecanoyl-[acp] + NAD+ <=> trans-Hexadec-2-enoyl-[acp] + NADH + H+ (R04969, EC 1.3.1.9). Catalysed by enoyl-[acyl-carrier protein] reductase I: fabI1; enoyl-[acyl-carrier protein] reductase II: SmB9_11380, SmB9_33670. Alternatively: Hexadecanoyl-[acp] + NADP+ <=> trans-Hexadec-2-enoyl-[acp] + NADPH + H+ (R04970, EC 1.3.1.10). Catalysed by enoyl-[acyl-carrier protein] reductase I: fabI1.

[Reaction sequence 2]
(1) Palmitoyl-CoA => trans-Hexadec-2-enoyl-CoA. Palmitoyl-CoA + FAD <=> trans-Hexadec-2-enoyl-CoA + FADH2 (R01279, EC 1.3.8.7). Catalysed by acyl-CoA dehydrogenase: SmB9_05800, SmB9_10290, SmB9_21540, SmB9_25150, SmB9_32840, SmB9_35450, SmB9_37070.
(2) trans-Hexadec-2-enoyl-CoA <=> (S)-3-Hydroxyhexadecanoyl-CoA. (S)-3-Hydroxyhexadecanoyl-CoA <=> trans-Hexadec-2-enoyl-CoA + H2O (R04738, EC 4.2.1.17). Catalysed by 3-hydroxyacyl-CoA dehydrogenase / enoyl-CoA hydratase / 3-hydroxybutyryl-CoA epimerase: SmB9_27450.
(3) (S)-3-Hydroxyhexadecanoyl-CoA <=> 3-Oxopalmitoyl-CoA. (S)-3-Hydroxyhexadecanoyl-CoA + NAD+ <=> 3-Oxopalmitoyl-CoA + NADH + H+ (R04737, EC 1.1.1.35). Catalysed by 3-hydroxyacyl-CoA dehydrogenase / enoyl-CoA hydratase / 3-hydroxybutyryl-CoA epimerase: SmB9_27450; 3-hydroxyacyl-CoA dehydrogenase: SmB9_28450.
(4) 3-Oxopalmitoyl-CoA <=> Tetradecanoyl-CoA + Acetyl-CoA. Tetradecanoyl-CoA + Acetyl-CoA <=> CoA + 3-Oxopalmitoyl-CoA (R03991, EC 2.3.1.16). Catalysed by acetyl-CoA acyltransferase: SmB9_24060, fadA_1 (SmB9_32820).
(5) Tetradecanoyl-CoA => trans-Tetradec-2-enoyl-CoA. Tetradecanoyl-CoA + FAD <=> trans-Tetradec-2-enoyl-CoA + FADH2 (R03990, EC 1.3.8.7). Catalysed by acyl-CoA dehydrogenase: SmB9_05800, SmB9_10290, SmB9_21540, SmB9_25150, SmB9_32840, SmB9_35450, SmB9_37070.
(6) trans-Tetradec-2-enoyl-CoA <=> (S)-3-Hydroxytetradecanoyl-CoA. (S)-3-Hydroxytetradecanoyl-CoA <=> trans-Tetradec-2-enoyl-CoA + H2O (R04740, EC 4.2.1.17). Catalysed by 3-hydroxyacyl-CoA dehydrogenase / enoyl-CoA hydratase / 3-hydroxybutyryl-CoA epimerase: SmB9_27450.
(7) (S)-3-Hydroxytetradecanoyl-CoA <=> 3-Oxotetradecanoyl-CoA. (S)-3-Hydroxytetradecanoyl-CoA + NAD+ <=> 3-Oxotetradecanoyl-CoA + NADH (R04739, EC 1.1.1.35). Catalysed by 3-hydroxyacyl-CoA dehydrogenase / enoyl-CoA hydratase / 3-hydroxybutyryl-CoA epimerase: SmB9_27450; 3-hydroxyacyl-CoA dehydrogenase: SmB9_28450.
(8) 3-Oxotetradecanoyl-CoA <=> Lauroyl-CoA + Acetyl-CoA. Lauroyl-CoA + Acetyl-CoA <=> CoA + 3-Oxotetradecanoyl-CoA (R03858, EC 2.3.1.16). Catalysed by acetyl-CoA acyltransferase: SmB9_24060, fadA_1.
(9) Lauroyl-CoA => 2-trans-Dodecenoyl-CoA. Lauroyl-CoA + FAD <=> 2-trans-Dodecenoyl-CoA + FADH2 (R03857, EC 1.3.8.7). Catalysed by acyl-CoA dehydrogenase: SmB9_05800, SmB9_10290, SmB9_21540, SmB9_25150, SmB9_32840, SmB9_35450, SmB9_37070.
(10) 2-trans-Dodecenoyl-CoA <=> (S)-3-Hydroxydodecanoyl-CoA. (S)-3-Hydroxydodecanoyl-CoA <=> 2-trans-Dodecenoyl-CoA + H2O (R04170, EC 4.2.1.17). Catalysed by 3-hydroxyacyl-CoA dehydrogenase / enoyl-CoA hydratase / 3-hydroxybutyryl-CoA epimerase: SmB9_27450.
(11) (S)-3-Hydroxydodecanoyl-CoA <=> 3-Oxododecanoyl-CoA. (S)-3-Hydroxydodecanoyl-CoA + NAD+ <=> 3-Oxododecanoyl-CoA + NADH + H+ (R04741, EC 1.1.1.35). Catalysed by 3-hydroxyacyl-CoA dehydrogenase / enoyl-CoA hydratase / 3-hydroxybutyryl-CoA epimerase: SmB9_27450; 3-hydroxyacyl-CoA dehydrogenase: SmB9_28450.
(12) 3-Oxododecanoyl-CoA <=> Decanoyl-CoA + Acetyl-CoA. Decanoyl-CoA + Acetyl-CoA <=> CoA + 3-Oxododecanoyl-CoA (R04742, EC 2.3.1.16). Catalysed by acetyl-CoA acyltransferase: SmB9_24060, fadA_1.
(13) Decanoyl-CoA => trans-Dec-2-enoyl-CoA. Decanoyl-CoA + FAD <=> trans-Dec-2-enoyl-CoA + FADH2 (R04754, EC 1.3.8.7). Catalysed by acyl-CoA dehydrogenase: SmB9_05800, SmB9_10290, SmB9_21540, SmB9_25150, SmB9_32840, SmB9_35450, SmB9_37070.
(14) trans-Dec-2-enoyl-CoA <=> (S)-Hydroxydecanoyl-CoA. (S)-Hydroxydecanoyl-CoA <=> trans-Dec-2-enoyl-CoA + H2O (R04744, EC 4.2.1.17). Catalysed by 3-hydroxyacyl-CoA dehydrogenase / enoyl-CoA hydratase / 3-hydroxybutyryl-CoA epimerase: SmB9_27450.
(15) (S)-Hydroxydecanoyl-CoA <=> 3-Oxodecanoyl-CoA. (S)-Hydroxydecanoyl-CoA + NAD+ <=> 3-Oxodecanoyl-CoA + NADH + H+ (R04743, EC 1.1.1.35). Catalysed by 3-hydroxyacyl-CoA dehydrogenase: SmB9_28450.
(16) 3-Oxodecanoyl-CoA <=> Octanoyl-CoA + Acetyl-CoA. Octanoyl-CoA + Acetyl-CoA <=> CoA + 3-Oxodecanoyl-CoA (R03778, EC 2.3.1.16). Catalysed by acetyl-CoA acyltransferase: SmB9_24060, fadA_1.
(17) Octanoyl-CoA => trans-Oct-2-enoyl-CoA. Octanoyl-CoA + FAD <=> trans-Oct-2-enoyl-CoA + FADH2 (R03777, EC 1.3.8.7). Catalysed by acyl-CoA dehydrogenase: SmB9_05800, SmB9_10290, SmB9_21540, SmB9_25150, SmB9_32840, SmB9_35450, SmB9_37070.
(18) trans-Oct-2-enoyl-CoA <=> (S)-3-Hydroxyoctanoyl-CoA. (S)-3-Hydroxyoctanoyl-CoA <=> trans-Oct-2-enoyl-CoA + H2O (R04746, EC 4.2.1.17). Catalysed by 3-hydroxyacyl-CoA dehydrogenase / enoyl-CoA hydratase / 3-hydroxybutyryl-CoA epimerase: SmB9_27450.
(19) (S)-3-Hydroxyoctanoyl-CoA <=> 3-Oxooctanoyl-CoA. (S)-3-Hydroxyoctanoyl-CoA + NAD+ <=> 3-Oxooctanoyl-CoA + NADH + H+ (R04745, EC 1.1.1.35). Catalysed by 3-hydroxyacyl-CoA dehydrogenase / enoyl-CoA hydratase / 3-hydroxybutyryl-CoA epimerase: SmB9_27450; 3-hydroxyacyl-CoA dehydrogenase: SmB9_28450.
(20) 3-Oxooctanoyl-CoA <=> Hexanoyl-CoA + Acetyl-CoA. Hexanoyl-CoA + Acetyl-CoA <=> CoA + 3-Oxooctanoyl-CoA (R04747, EC 2.3.1.16). Catalysed by acetyl-CoA acyltransferase: SmB9_24060, fadA_1.
(21) Hexanoyl-CoA => trans-Hex-2-enoyl-CoA. Hexanoyl-CoA + FAD <=> trans-Hex-2-enoyl-CoA + FADH2 (R04751, EC 1.3.8.7). Catalysed by acyl-CoA dehydrogenase: SmB9_05800, SmB9_10290, SmB9_21540, SmB9_25150, SmB9_32840, SmB9_35450, SmB9_37070.
(22) trans-Hex-2-enoyl-CoA <=> (S)-Hydroxyhexanoyl-CoA. (S)-Hydroxyhexanoyl-CoA <=> trans-Hex-2-enoyl-CoA + H2O (R04749, EC 4.2.1.17). Catalysed by 3-hydroxyacyl-CoA dehydrogenase / enoyl-CoA hydratase / 3-hydroxybutyryl-CoA epimerase: SmB9_27450.
(23) (S)-Hydroxyhexanoyl-CoA <=> 3-Oxohexanoyl-CoA. (S)-Hydroxyhexanoyl-CoA + NAD+ <=> 3-Oxohexanoyl-CoA + NADH + H+ (R04748, EC 1.1.1.35). Catalysed by 3-hydroxyacyl-CoA dehydrogenase / enoyl-CoA hydratase / 3-hydroxybutyryl-CoA epimerase: SmB9_27450; 3-hydroxyacyl-CoA dehydrogenase: SmB9_28450.
(24) 3-Oxohexanoyl-CoA <=> Butanoyl-CoA + Acetyl-CoA. Acetyl-CoA + Butanoyl-CoA <=> CoA + 3-Oxohexanoyl-CoA (R01177, EC 2.3.1.16, 2.3.1.9). Catalysed by acetyl-CoA C-acetyltransferase: SmB9_10250, SmB9_24060, SmB9_27460, SmB9_28800, SmB9_35460, SmB9_36020, fadA_2 (SmB9_36300); acetyl-CoA acyltransferase: SmB9_24060, fadA_1.
(25) Butanoyl-CoA <=> Crotonoyl-CoA. Butanoyl-CoA + FAD <=> FADH2 + Crotonoyl-CoA (R01175, EC 1.3.8.7). Catalysed by acyl-CoA dehydrogenase: SmB9_05800, SmB9_10290, SmB9_21540, SmB9_25150, SmB9_32840, SmB9_35450, SmB9_37070.
(26) Crotonoyl-CoA <=> (S)-3-Hydroxybutanoyl-CoA. (S)-3-Hydroxybutanoyl-CoA <=> Crotonoyl-CoA + H2O (R03026, EC 4.2.1.17). Catalysed by 3-hydroxyacyl-CoA dehydrogenase / enoyl-CoA hydratase / 3-hydroxybutyryl-CoA epimerase: SmB9_27450.
(27) (S)-3-Hydroxybutanoyl-CoA <=> Acetoacetyl-CoA. (S)-3-Hydroxybutanoyl-CoA + NAD+ <=> Acetoacetyl-CoA + NADH + H+ (R01975, EC 1.1.1.35). Catalysed by 3-hydroxyacyl-CoA dehydrogenase / enoyl-CoA hydratase / 3-hydroxybutyryl-CoA epimerase: SmB9_27450; 3-hydroxyacyl-CoA dehydrogenase: SmB9_28450.
(28) Acetoacetyl-CoA <=> Acetyl-CoA. 2 Acetyl-CoA <=> CoA + Acetoacetyl-CoA (R00238, EC 2.3.1.16, 2.3.1.9). Catalysed by acetyl-CoA C-acetyltransferase: SmB9_10250, SmB9_24060, SmB9_27460, SmB9_28800, SmB9_35460, SmB9_36020, fadA_2; acetyl-CoA acyltransferase: SmB9_24060, fadA_1.

[Reaction sequence 3 (genes listed for only part of it)]
(1) Acetyl-CoA => Malonyl-CoA. ATP + Acetyl-CoA + HCO3- <=> ADP + Orthophosphate + Malonyl-CoA (R00742, EC 6.4.1.2). Catalysed by acetyl-CoA carboxylase, biotin carboxylase subunit: SmB9_19360; acetyl-CoA carboxylase carboxyl transferase subunit alpha: accA (SmB9_35990); acetyl-CoA carboxylase carboxyl transferase subunit beta: accD (SmB9_14750); acetyl-CoA carboxylase biotin carboxyl carrier protein: SmB9_19370.
(2) Malonyl-CoA => Malonyl-[acyl-carrier protein]. Malonyl-CoA + Acyl-carrier protein <=> CoA + Malonyl-[acyl-carrier protein] (R01626, EC 2.3.1.39). Catalysed by [acyl-carrier-protein] S-malonyltransferase: fabD (SmB9_03280).
(3) From the substrate of step 1: Acetyl-CoA => Acetyl-[acyl-carrier protein]. Reaction R01624. No gene is listed for this step.
(4) Acetyl-[acyl-carrier protein] + Malonyl-[acyl-carrier protein] => Acetoacetyl-[acp]. Reaction R04355 (fabF), as in step 1 of reaction sequence 1.
Alternative to steps 3-4: Acetyl-CoA + Malonyl-[acyl-carrier protein] => Acetoacetyl-[acp]. Acetyl-CoA + Malonyl-[acyl-carrier protein] <=> Acetoacetyl-[acp] + CoA + CO2 (R10707, EC 2.3.1.180). Catalysed by 3-oxoacyl-[acyl-carrier-protein] synthase III: fabH2 (SmB9_28680).

[Further reactions]
Hexadecanoic acid => Palmitoyl-CoA. ATP + Hexadecanoic acid + CoA <=> AMP + Palmitoyl-CoA + Diphosphate (R01280, EC 6.2.1.3). Catalysed by long-chain-fatty-acid---CoA ligase: SmB9_01330, SmB9_01370, SmB9_05050, SmB9_06210.
Hexadecanoyl-[acp] => 3-Oxostearoyl-[acp]. Hexadecanoyl-[acp] + Malonyl-[acyl-carrier protein] <=> 3-Oxostearoyl-[acp] + Acyl-carrier protein + CO2 (R07762, EC 2.3.1.179). Catalysed by 3-oxoacyl-[acyl-carrier-protein] synthase II: fabF.
3-Oxostearoyl-[acp] => (3R)-3-Hydroxyoctadecanoyl-[acyl-carrier protein]. 3-Oxostearoyl-[acp] + NADPH + H+ <=> (3R)-3-Hydroxyoctadecanoyl-[acyl-carrier protein] + NADP+ (R07763, EC 1.1.1.100). Catalysed by 3-oxoacyl-[acyl-carrier protein] reductase: SmB9_03270, fabG, SmB9_32920, SmB9_33060, SmB9_34190.
(3R)-3-Hydroxyoctadecanoyl-[acyl-carrier protein] => (2E)-Octadecenoyl-[acp]. (3R)-3-Hydroxyoctadecanoyl-[acyl-carrier protein] <=> (2E)-Octadecenoyl-[acp] + H2O (R07764, EC 2.3.1.-, 4.2.1.-). Catalysed by 3-hydroxyacyl-[acyl-carrier-protein] dehydratase: fabZ.
(2E)-Octadecenoyl-[acp] => Octadecanoyl-[acyl-carrier protein]. (2E)-Octadecenoyl-[acp] + NADH + H+ <=> Octadecanoyl-[acyl-carrier protein] + NAD+ (R07765, EC 1.3.1.9). Catalysed by enoyl-[acyl-carrier protein] reductase I: fabI1; enoyl-[acyl-carrier protein] reductase II: SmB9_11380, SmB9_33670.

This pathway is Fatty acid metabolism - Sphingosinicella microcystinivorans.
KEGG pathway smic01212
Class: Pathway map

[Modules complete in this genome]
beta-Oxidation, acyl-CoA synthesis (M00086)
Fatty acid biosynthesis, initiation (M00082)
Fatty acid biosynthesis, elongation (M00083)
beta-Oxidation (M00087)
